L-arginine degradation IX (arginine:pyruvate transaminase pathway) in Phycisphaera mikurensis
Subsystem of Phycisphaera-mikurensis (paromita98/RECONSTRUCTION-OF-GENOME-SCALE-METABOLIC-MODEL), a genome-scale metabolic model of Phycisphaera mikurensis. It holds 4 reactions.

1. L-arginine:pyruvate aminotransferase (rxn11731_c0), EC 2.6.1.84
   Pyruvate + L-Arginine ⇌ L-Alanine + 2-Oxo-5-guanidinopentanoate  (cytosol)

2. 2-oxo-5-Guanidinopentanoate carboxy-lyase (rxn02274_c0), EC 4.1.1.75
   H+ + 2-Oxo-5-guanidinopentanoate → CO2 + 4-Guanidinobutanal  (cytosol)

3. 4-Guanidinobutanal:NAD+ 1-oxidoreductase (rxn02273_c0), EC 1.2.1.54
   H2O + NAD + 4-Guanidinobutanal ⇌ 2 H+ + NADH + 4-Guanidinobutanoate  (cytosol)

4. 4-Guanidinobutanoate amidinohydrolase (rxn01462_c0), EC 3.5.3.7
   H2O + 4-Guanidinobutanoate → Urea + GABA  (cytosol)